One subsystem of GCA_000828055.2 (dienerlab/2026_strain_course), a genome-scale metabolic model of an organism or community that the file does not name: 13 reactions and 11 genes.

- H2O + NAD + L-Glutamate <=> H+ + NH3 + NADH + 2-Oxoglutarate in the cytosol. L-Glutamate:NAD+ oxidoreductase (deaminating) (EC 1.4.1.3), encoded by CP010523_2_2760 or CP010523_2_3068.
- NAD + (S)-2-Hydroxyglutarate <=> H+ + NADH + 2-Oxoglutarate in the cytosol. (S)-alpha-hydroxyglutarate dehydrogenase (EC 1.1.1.399), encoded by CP010523_2_761.
- NAD + 2-Hydroxyglutarate <=> H+ + NADH + 2-Oxoglutarate in the cytosol. rxn11732 (EC 1.1.1.399), encoded by CP010523_2_761.
- NAD + (R)-2-Hydroxyglutarate <=> H+ + NADH + 2-Oxoglutarate in the cytosol. KETOGLUTREDUCT-RXN (EC 1.1.1.399), encoded by CP010523_2_761.
- Propionate + Lactoyl-CoA <=> H+ + L-Lactate + Propionyl-CoA in the cytosol. lactoyl-CoA:propanoate CoA-transferase (EC 2.8.3.1), encoded by ((CP010523_2_2151 or CP010523_2_2711) and (CP010523_2_2152 or CP010523_2_2712)) or CP010523_2_2688.
- Acetyl-CoA + Propionate <=> Acetate + Propionyl-CoA in the cytosol. Acetyl-CoA:propanoate CoA-transferase (EC 2.8.3.1), encoded by ((CP010523_2_2151 or CP010523_2_2711) and (CP010523_2_2152 or CP010523_2_2712)) or CP010523_2_2688.
- Acetate + Butyryl-CoA <=> Acetyl-CoA + Butyrate in the cytosol. Butanoyl-CoA:acetate CoA-transferase (EC 2.8.3.1, 2.8.3.8), encoded by (CP010523_2_2151 or CP010523_2_2711) and (CP010523_2_2152 or CP010523_2_2712).
- Acetate + Acetoacetyl-CoA <=> Acetyl-CoA + Acetoacetate in the cytosol. Acetoacetyl-CoA:acetate CoA-transferase (EC 2.8.3.1, 2.8.3.8), encoded by CP010523_2_2151.
- Acetate + Lactoyl-CoA <=> H+ + L-Lactate + Acetyl-CoA in the cytosol. rxn03798 (EC 2.8.3.1), encoded by ((CP010523_2_2151 or CP010523_2_2711) and (CP010523_2_2152 or CP010523_2_2712)) or CP010523_2_2688.
- H+ + Acetyl-CoA + 3-Hydroxy-5-oxohexanoate <=> Acetate + 3-Hydroxy-5-oxohexanoyl-CoA in the cytosol. 3-hydroxy-5-oxohexanoyl-CoA:acetate CoA-transferase (EC 2.8.3.1, 2.8.3.8), encoded by (CP010523_2_2151 or CP010523_2_2711) and (CP010523_2_2152 or CP010523_2_2712).
- Acetate + Acyl-CoA => H+ + Acetyl-CoA + Alkanate in the cytosol. Acyl-CoA:acetate CoA-transferase (EC 2.8.3.1, 2.8.3.8), encoded by (CP010523_2_2151 or CP010523_2_2711) and (CP010523_2_2152 or CP010523_2_2712).
- Acetyl-CoA + Hexanoate <=> Acetate + Hexanoyl-CoA in the cytosol. Acetyl-CoA:hexanoate-CoA transferase (EC 2.8.3.1, 2.8.3.8), encoded by (CP010523_2_2151 or CP010523_2_2711) and (CP010523_2_2152 or CP010523_2_2712).
- H2O + 2-amino-2-deoxyisochorismic acid => H+ + Pyruvate + trans-2,3-dihydro-3-hydroxyanthranilic acid in the cytosol. phenazine-1-carboxylic acid synthesis, step 2 (EC 1.1.1.399), encoded by CP010523_2_318 or CP010523_2_3251 or CP010523_2_3754 or CP010523_2_761.

Genes: CP010523_2_2760, CP010523_2_3068, CP010523_2_2151, CP010523_2_2711, CP010523_2_2152, CP010523_2_2712, CP010523_2_2688, CP010523_2_761, CP010523_2_318, CP010523_2_3251, CP010523_2_3754

Subsystem: L-glutamate degradation XI (reductive Stickland reaction)